assimilatory sulfate reduction II in an organism or community that the file does not name
Subsystem of gapseq_com (YunliEricHsieh/IMIC), a genome-scale metabolic model of an organism or community that the file does not name. It holds 5 reactions and 4 genes.
The model file names no subsystems; reactions are grouped by the subsystem or pathway that their identifiers have in BiGG, VMH, KEGG or MetaCyc, so a group may be only a fragment of its pathway.

1. ATP:sulfate adenylyltransferase
   ATP-c0 + Sulfate-c0 => PPi-c0 + APS-c0  (c 8)
   Genes: HLX50_12595 or HLX50_12600

2. AMP,sulfite:glutathione-disulfide oxidoreductase (adenosine-5'-phosphosulfate-forming)
   APS-c0 + 2 GSH-c0 => H+-c0 + Sulfite-c0 + AMP-c0 + Oxidized glutathione-c0  (c 8)
   Genes: HLX50_21315

3. sulphite reductase
   6 H+-c0 + 6 Reducedferredoxin-c0 + Sulfite-c0 => H2S-c0 + 6 Oxidizedferredoxin-c0 + 3 H2O-c0  (c 8)

4. ATP:sulfate adenylyltransferase
   PPi-c0 + APS-c0 => ATP-c0 + Sulfate-c0  (c 8)
   Genes: HLX50_04925

5. ATP:selenate adenylyltransferase
   Selenate-c0 + ATP-c0 => H+-c0 + PPi-c0 + Adenylylselenate-c0  (c 8)